A KEGG organism pathway
Organism: Bactrocera dorsalis (oriental fruit fly) (Eukaryotes > Animals > Insects > Diptera)
Projected from a reference pathway through KEGG orthologs, so not all of it need apply to this organism.

## Reaction sequence 1
1. Glycerone phosphate <=> D-Glyceraldehyde 3-phosphate. D-Glyceraldehyde 3-phosphate <=> Glycerone phosphate (R01015, EC 5.3.1.1). Catalysed by triosephosphate isomerase (TIM): Tpi (105231795).
2. D-Glyceraldehyde 3-phosphate <=> 3-Phospho-D-glyceroyl phosphate. D-Glyceraldehyde 3-phosphate + Orthophosphate + NAD+ <=> 3-Phospho-D-glyceroyl phosphate + NADH + H+ (R01061, EC 1.2.1.12). Catalysed by glyceraldehyde 3-phosphate dehydrogenase (phosphorylating): 105222232, Gapdh2 (105222960), 105228062.
3. 3-Phospho-D-glyceroyl phosphate <=> 3-Phospho-D-glycerate. ATP + 3-Phospho-D-glycerate <=> ADP + 3-Phospho-D-glyceroyl phosphate (R01512, EC 2.7.2.3). Catalysed by phosphoglycerate kinase: Pgk (105224404).
4. 3-Phospho-D-glycerate <=> 2-Phospho-D-glycerate. 2-Phospho-D-glycerate <=> 3-Phospho-D-glycerate (R01518, EC 5.4.2.11). Catalysed by 2,3-bisphosphoglycerate-dependent phosphoglycerate mutase: 105225803, 105233731, 105233732.
5. 2-Phospho-D-glycerate <=> Phosphoenolpyruvate. 2-Phospho-D-glycerate <=> Phosphoenolpyruvate + H2O (R00658, EC 4.2.1.11). Catalysed by enolase 1/2/3: Eno (105228768).
6. Phosphoenolpyruvate => Pyruvate. ATP + Pyruvate <=> ADP + Phosphoenolpyruvate (R00200, EC 2.7.1.40). Catalysed by pyruvate kinase: 105223402, 105224646, 105225963, 105227572.

## Reaction sequence 2
1. D-Fructose 6-phosphate + D-Glyceraldehyde 3-phosphate <=> D-Erythrose 4-phosphate + D-Xylulose 5-phosphate (R01067, EC 2.2.1.1). Catalysed by transketolase: 105229143, 105233782.
2. D-Erythrose 4-phosphate + D-Fructose 6-phosphate <=> Sedoheptulose 7-phosphate + D-Glyceraldehyde 3-phosphate. Sedoheptulose 7-phosphate + D-Glyceraldehyde 3-phosphate <=> D-Erythrose 4-phosphate + D-Fructose 6-phosphate (R08575, EC 2.2.1.2). Catalysed by transaldolase: Taldo (105228163).
3. Sedoheptulose 7-phosphate + D-Glyceraldehyde 3-phosphate <=> D-Ribose 5-phosphate + D-Xylulose 5-phosphate (R01641, EC 2.2.1.1). Catalysed by transketolase: 105229143, 105233782.
4. D-Xylulose 5-phosphate <=> D-Ribulose 5-phosphate. D-Ribulose 5-phosphate <=> D-Xylulose 5-phosphate (R01529, EC 5.1.3.1). Catalysed by ribulose-phosphate 3-epimerase: Rpe (105230508).
5. D-Ribulose 5-phosphate <=> D-Ribose 5-phosphate. D-Ribose 5-phosphate <=> D-Ribulose 5-phosphate (R01056, EC 5.3.1.6). Catalysed by ribose 5-phosphate isomerase A: Rpi (105230177).

## Reaction sequence 3
1. Oxaloacetate + Acetyl-CoA => Citrate. Citrate + CoA <=> Acetyl-CoA + H2O + Oxaloacetate (R00351, EC 2.3.3.1). Catalysed by citrate synthase: 105227758, kdn (105232100).
2. Citrate => Isocitrate. Citrate <=> cis-Aconitate + H2O (R01325, EC 4.2.1.3). Catalysed by aconitate hydratase: 105222816, mAcon1 (105225387). Then: Isocitrate <=> cis-Aconitate + H2O (R01900, EC 4.2.1.3). Catalysed by aconitate hydratase: 105222816, mAcon1. Alternatively: Citrate <=> Isocitrate (R01324, EC 4.2.1.3). Catalysed by aconitate hydratase: 105222816, mAcon1.
3. Isocitrate => 2-Oxoglutarate. Isocitrate + NADP+ <=> Oxalosuccinate + NADPH + H+ (R01899, EC 1.1.1.42). Catalysed by isocitrate dehydrogenase: Idh (105224810). Then: Oxalosuccinate <=> 2-Oxoglutarate + CO2 (R00268, EC 1.1.1.42). Catalysed by isocitrate dehydrogenase: Idh. Alternatively: Isocitrate + NADP+ <=> 2-Oxoglutarate + CO2 + NADPH + H+ (R00267, EC 1.1.1.42). Catalysed by isocitrate dehydrogenase: Idh. Alternatively: Isocitrate + NAD+ <=> 2-Oxoglutarate + CO2 + NADH + H+ (R00709, EC 1.1.1.41). Catalysed by isocitrate dehydrogenase (NAD+): Idh3b (105222078), Idh3a (105222196), Idh3g (105231642).

## Reaction sequence 4
1. 3-Phospho-D-glycerate <=> 3-Phosphonooxypyruvate. 3-Phospho-D-glycerate + NAD+ <=> 3-Phosphonooxypyruvate + NADH + H+ (R01513, EC 1.1.1.95). Catalysed by D-3-phosphoglycerate dehydrogenase / 2-oxoglutarate reductase: 105224950.
2. 3-Phosphonooxypyruvate <=> O-Phospho-L-serine. O-Phospho-L-serine + 2-Oxoglutarate <=> 3-Phosphonooxypyruvate + L-Glutamate (R04173, EC 2.6.1.52). Catalysed by phosphoserine aminotransferase: 105227571.
3. O-Phospho-L-serine => L-Serine. O-Phospho-L-serine + H2O <=> L-Serine + Orthophosphate (R00582, EC 3.1.3.3). Catalysed by phosphoserine phosphatase: aay (105225849).

## Reaction sequence 5
1. L-Glutamate => L-Glutamyl 5-phosphate. ATP + L-Glutamate <=> ADP + L-Glutamyl 5-phosphate (R00239, EC 2.7.2.11). Catalysed by delta-1-pyrroline-5-carboxylate synthetase: P5CS (105224260).
2. L-Glutamyl 5-phosphate => L-Glutamate 5-semialdehyde. L-Glutamate 5-semialdehyde + Orthophosphate + NADP+ <=> L-Glutamyl 5-phosphate + NADPH + H+ (R03313, EC 1.2.1.41). Catalysed by delta-1-pyrroline-5-carboxylate synthetase: P5CS.
3. L-Glutamate 5-semialdehyde => (S)-1-Pyrroline-5-carboxylate. L-Glutamate 5-semialdehyde <=> (S)-1-Pyrroline-5-carboxylate + H2O (R03314). Non-enzymatic.
4. (S)-1-Pyrroline-5-carboxylate => L-Proline. L-Proline + NADP+ <=> (S)-1-Pyrroline-5-carboxylate + NADPH + H+ (R01251, EC 1.5.1.2). Catalysed by pyrroline-5-carboxylate reductase: P5cr (105226391), P5cr-2 (105233770).

## Reaction sequence 6
1. L-Serine + L-Homocysteine => L-Cystathionine. L-Serine + L-Homocysteine <=> L-Cystathionine + H2O (R01290, EC 4.2.1.22). Catalysed by cystathionine beta-synthase: 105224361.
2. L-Cystathionine => L-Cysteine. L-Cystathionine + H2O <=> L-Cysteine + Ammonia + 2-Oxobutanoate (R01001, EC 4.4.1.1). Catalysed by cystathionine gamma-lyase: Cth (105229601).

## Reaction sequence 7 (genes listed for only part of it)
1. Ammonia => Carbamoyl phosphate. Reaction R00149. No gene is listed for this step.
2. Carbamoyl phosphate + L-Ornithine => L-Citrulline. Reaction R01398. No gene is listed for this step.
3. L-Citrulline + L-Aspartate => N-(L-Arginino)succinate. ATP + L-Citrulline + L-Aspartate <=> AMP + Diphosphate + N-(L-Arginino)succinate (R01954, EC 6.3.4.5). Catalysed by argininosuccinate synthase: Ass (105232066).
4. N-(L-Arginino)succinate => L-Arginine + Fumarate. N-(L-Arginino)succinate <=> Fumarate + L-Arginine (R01086, EC 4.3.2.1). Catalysed by argininosuccinate lyase: Argl (105222031).
5. L-Arginine => L-Ornithine + Urea. L-Arginine + H2O <=> L-Ornithine + Urea (R00551, EC 3.5.3.1). Catalysed by arginase: arg (105226176).

## Further reactions
- 3-Methyl-2-oxobutanoic acid <=> L-Valine. L-Valine + 2-Oxoglutarate <=> 3-Methyl-2-oxobutanoic acid + L-Glutamate (R01214, EC 2.6.1.42). Catalysed by branched-chain amino acid aminotransferase: Bcat (105222215).
- (S)-3-Methyl-2-oxopentanoic acid <=> L-Isoleucine. L-Isoleucine + 2-Oxoglutarate <=> (S)-3-Methyl-2-oxopentanoic acid + L-Glutamate (R02199, EC 2.6.1.42). Catalysed by branched-chain amino acid aminotransferase: Bcat.
- L-Threonine => 2-Oxobutanoate. L-Threonine <=> 2-Oxobutanoate + Ammonia (R00996, EC 4.3.1.19). Catalysed by threonine dehydratase: 105227647, 125775327.
- L-Methionine => S-Adenosyl-L-methionine. Orthophosphate + Diphosphate + S-Adenosyl-L-methionine <=> ATP + L-Methionine + H2O (R00177, EC 2.5.1.6). Catalysed by S-adenosylmethionine synthetase: Sam-S (105230754).
- N-Acetylornithine => L-Ornithine. N-Acetylornithine + H2O <=> Acetate + L-Ornithine (R00669, EC 3.5.1.14). Catalysed by aminoacylase: 105229765, 125778319.
- D-Fructose 6-phosphate <=> D-Fructose 1,6-bisphosphate. ATP + D-Fructose 6-phosphate <=> ADP + D-Fructose 1,6-bisphosphate (R00756, EC 2.7.1.11). Catalysed by 6-phosphofructokinase 1: 105224618, Pfk (105227281).
- D-Fructose 1,6-bisphosphate <=> D-Glyceraldehyde 3-phosphate. D-Fructose 1,6-bisphosphate <=> Glycerone phosphate + D-Glyceraldehyde 3-phosphate (R01068, EC 4.1.2.13). Catalysed by fructose-bisphosphate aldolase, class I: 105222413, Ald1 (105222990), 125777471.
- Phenylpyruvate => L-Phenylalanine. L-Phenylalanine + 2-Oxoglutarate <=> Phenylpyruvate + L-Glutamate (R00694, EC 2.6.1.1). Catalysed by aspartate aminotransferase, cytoplasmic: Got1 (105226480); aspartate aminotransferase, mitochondrial: 105224405, 105224406.
- 3-(4-Hydroxyphenyl)pyruvate => L-Tyrosine. L-Tyrosine + 2-Oxoglutarate <=> 3-(4-Hydroxyphenyl)pyruvate + L-Glutamate (R00734, EC 2.6.1.1). Catalysed by aspartate aminotransferase, cytoplasmic: Got1; aspartate aminotransferase, mitochondrial: 105224405, 105224406.
- D-Ribose 5-phosphate => 5-Phospho-alpha-D-ribose 1-diphosphate. ATP + D-Ribose 5-phosphate <=> AMP + 5-Phospho-alpha-D-ribose 1-diphosphate (R01049, EC 2.7.6.1). Catalysed by ribose-phosphate pyrophosphokinase: Prps (105225599).
- Pyruvate => Oxaloacetate. ATP + Pyruvate + HCO3- <=> ADP + Orthophosphate + Oxaloacetate (R00344, EC 6.4.1.1). Catalysed by pyruvate carboxylase: PCB (105222325).
- L-Aspartate <=> Oxaloacetate. L-Aspartate + 2-Oxoglutarate <=> Oxaloacetate + L-Glutamate (R00355, EC 2.6.1.1). Catalysed by aspartate aminotransferase, cytoplasmic: Got1; aspartate aminotransferase, mitochondrial: 105224405, 105224406.
- L-Aspartate => L-Asparagine. ATP + L-Aspartate + L-Glutamine + H2O <=> AMP + Diphosphate + L-Asparagine + L-Glutamate (R00578, EC 6.3.5.4). Catalysed by asparagine synthase (glutamine-hydrolysing): AsnS (105232726).
- L-Glutamate => L-Glutamine. ATP + L-Glutamate + Ammonia <=> ADP + Orthophosphate + L-Glutamine (R00253, EC 6.3.1.2). Catalysed by glutamine synthetase: Gs2 (105224138), Gs1 (105229306).
- L-Threonine <=> Glycine. L-Threonine <=> Glycine + Acetaldehyde (R00751, EC 4.1.2.48). Catalysed by threonine aldolase: 105226796.
- Glycine <=> L-Serine. 5,10-Methylenetetrahydrofolate + Glycine + H2O <=> Tetrahydrofolate + L-Serine (R00945, EC 2.1.2.1). Catalysed by glycine hydroxymethyltransferase: Shmt (105222766).
- L-Serine => Pyruvate. L-Serine <=> Pyruvate + Ammonia (R00220, EC 4.3.1.19). Catalysed by threonine dehydratase: 105227647, 125775327.
- 2-Oxoglutarate <=> L-Glutamate. L-Alanine + 2-Oxoglutarate <=> Pyruvate + L-Glutamate (R00258, EC 2.6.1.2). Catalysed by alanine transaminase: 105224377.
- (S)-1-Pyrroline-5-carboxylate => L-Proline. L-Proline + NAD+ <=> (S)-1-Pyrroline-5-carboxylate + NADH + H+ (R01248, EC 1.5.1.2). Catalysed by pyrroline-5-carboxylate reductase: P5cr, P5cr-2.
- L-Phenylalanine => L-Tyrosine. Tetrahydrobiopterin + L-Phenylalanine + Oxygen <=> Dihydrobiopterin + L-Tyrosine + H2O (R01795, EC 1.14.16.1). Catalysed by phenylalanine-4-hydroxylase: 105229033.
- L-Leucine <=> 4-Methyl-2-oxopentanoate. L-Leucine + 2-Oxoglutarate <=> 4-Methyl-2-oxopentanoate + L-Glutamate (R01090, EC 2.6.1.42). Catalysed by branched-chain amino acid aminotransferase: Bcat.

## Other genes on the map
- 105232888: uncharacterized protein LOC105232888 isoform X1 [K00264; EC 1.4.1.14]

The pathway described above: Biosynthesis of amino acids - Bactrocera dorsalis (oriental fruit fly)
KEGG pathway bdr01230
Class: Pathway map

## Modules complete in this genome
- Serine biosynthesis, glycerate-3P => serine (M00020)
- Cysteine biosynthesis, homocysteine + serine => cysteine (M00338)
- Citrate cycle, first carbon oxidation, oxaloacetate => 2-oxoglutarate (M00010)
- Glycolysis, core module involving three-carbon compounds (M00002)
- PRPP biosynthesis, ribose-5P => PRPP (M00005)
- Pentose phosphate pathway, non-oxidative phase, fructose-6P => ribose-5P (M00007)
- Proline biosynthesis, glutamate => proline (M00015)
